One subsystem of MEint283_SEED_model (celawson87/reverseEcology), a genome-scale metabolic model of an organism or community that the file does not name: 6 reactions and 5 genes.
The model file names no subsystems; reactions are grouped by the subsystem or pathway that their identifiers have in BiGG, VMH, KEGG or MetaCyc, so a group may be only a fragment of its pathway.

- Bactoprenyl diphosphate + H2O → H+ + Phosphate + Undecaprenylphosphate in the cytosol_0. Undecaprenyl-diphosphate phosphohydrolase (EC 3.6.1.27), encoded by kb|g.261688.CDS.137.
- UDP-N-acetylmuramoyl-L-alanyl-D-glutamyl-6-carboxy-L-lysyl-D-alanyl- D-alanine + Undecaprenylphosphate ⇌ Undecaprenyl-diphospho-N-acetylmuramoyl-L-alanyl-D-glutamyl-meso-2-6-diaminopimeloyl-D-alanyl-D-alanine + UMP in the cytosol_0. UDPMurAc(oyl-L-Ala-D-gamma-Glu-L-Lys-D-Ala-D-Ala):undecaprenyl- (EC 2.7.8.13), encoded by kb|g.261688.CDS.421.
- UDPMurAc(oyl-L-Ala-D-gamma-Glu-L-Lys-D-Ala-D-Ala) + Undecaprenylphosphate ⇌ UMP + MurAc(oyl-L-Ala-D-gamma-Glu-L-Lys-D-Ala-D-Ala)-diphospho- undecaprenol in the cytosol_0. UDPMurAc(oyl-L-Ala-D-gamma-Glu-L-Lys-D-Ala-D-Ala):undecaprenyl- (EC 2.7.8.13), encoded by kb|g.261688.CDS.421.
- MurAc(oyl-L-Ala-D-gamma-Glu-L-Lys-D-Ala-D-Ala)-diphospho- undecaprenol + UDP-N-acetylglucosamine ⇌ UDP + Undecaprenyl-diphospho-N-acetylmuramoyl-(N-acetylglucosamine)-L-alanyl-gamma-D-glutamyl-L-lysyl-D-alanyl-D-alanine in the cytosol_0. UDP-N-acetylglucosamine-N-acetylmuramyl-(pentapeptide)pyrophosphoryl-undecaprenol N-acetylglucosamine transferase (EC 2.4.1.227), encoded by kb|g.261688.CDS.131.
- ATP + NH3 + Undecaprenyl-diphospho-N-acetylmuramoyl-(N-acetylglucosamine)-L-alanyl-gamma-D-glutamyl-L-lysyl-D-alanyl-D-alanine → H+ + Phosphate + Undecaprenyl-diphospho-N-acetylmuramoyl-(N-acetylglucosamine)-L-alanyl-D-isoglutaminyl-L-lysyl-D-alanyl-D-alanine + ADP in the cytosol_0. Undecaprenyl-diphospho-N-acetylmuramoyl-(N-acetylglucosamine)- (EC 6.3.1.2), encoded by kb|g.261688.CDS.729 or kb|g.261688.CDS.269.
- Undecaprenyl-diphospho-N-acetylmuramoyl-L-alanyl-D-glutamyl-meso-2-6-diaminopimeloyl-D-alanyl-D-alanine + UDP-N-acetylglucosamine ⇌ UDP + Undecaprenyl-diphospho-N-acetylmuramoyl--N-acetylglucosamine-L-ala-D-glu-meso-2-6-diaminopimeloyl-D-ala-D-ala in the cytosol_0. UDP-N-acetylglucosamine-N-acetylmuramyl-(pentapeptide)pyrophosphoryl-undecaprenol N-acetylglucosamine transferase (EC 2.4.1.227), encoded by kb|g.261688.CDS.131.

Genes: kb|g.261688.CDS.729, kb|g.261688.CDS.269, kb|g.261688.CDS.137, kb|g.261688.CDS.131, kb|g.261688.CDS.421

Subsystem: Peptidoglycan biosynthesis